One subsystem of Bifidobacterium longum infantis ATCC 15697 (SysBioengLab/iLR578), a genome-scale metabolic model of Bifidobacterium longum subsp. infantis: 33 reactions and 15 genes.

reaction | equation | compartment | EC | gene rule | PMID
glucosamine-1-phosphate N-acetyltransferase | Acetyl-CoA + D-Glucosamine 1-phosphate -> N-Acetyl-D-glucosamine 1-phosphate + Coenzyme A + proton | cytosol | 2.3.1.157 | Blon_1727 | -
glutamine synthetase (uaaAgld) | ATP + Ammonium + Undecaprenyl-diphospho-N-acetylmuramoyl-(N-acetylglucosamine)-L-alanyl-D-glutamyl-L-lysyl-D-alanyl-D-alanine -> ADP + proton + hydrogenphosphate + Undecaprenyl-diphospho-N-acetylmuramoyl-(N-acetylglucosamine)-L-alanyl-D-glutaminyl-L-lysyl-D-alanyl-D-alanine | cytosol | 6.3.1.2 | Blon_1893 or Blon_0830 | -
phosphoglucosamine mutase | D-Glucosamine 1-phosphate <-> D-Glucosamine 6-phosphate | cytosol | 5.4.2.10 | Blon_2031 | -
anteisopentadecanoyl-lipoteichoic acid synthesis (n=24), linked, N-acetylglucosamine substituted | Anteisopentadecanoyllipoteichoic acid (n=24), linked, unsubstituted + 24 UDP-N-acetyl-alpha-D-glucosamine(2-) <-> Anteisopentadecanoyllipoteichoic acid (n=24), linked, N-acetyl-D-glucosamine + 24 proton + 24 UDP | cytosol | 2.7.8.- | Blon_0583 | -
anteisoheptadecanoyl-lipoteichoic acid synthesis (n=24), linked, N-acetylglucosamine substituted | Anteisoheptadecanoyllipoteichoic acid (n=24), linked, unsubstituted + 24 UDP-N-acetyl-alpha-D-glucosamine(2-) <-> Anteisoheptadecanoyllipoteichoic acid (n=24), linked, N-acetyl-D-glucosamine + 24 proton + 24 UDP | cytosol | 2.7.8.- | Blon_0583 | -
isotetradecanoyl-lipoteichoic acid synthesis (n=24), linked, N-acetylglucosamine substituted | Isotetradecanoyllipoteichoic acid (n=24), linked, unsubstituted + 24 UDP-N-acetyl-alpha-D-glucosamine(2-) <-> 24 proton + Isotetradecanoyllipoteichoic acid (n=24), linked, N-acetyl-D-glucosamine + 24 UDP | cytosol | 2.7.8.- | Blon_0583 | -
isopentadecanoyl-lipoteichoic acid synthesis (n=24), linked, N-acetylglucosamine substituted | Isopentadecanoyllipoteichoic acid (n=24), linked, unsubstituted + 24 UDP-N-acetyl-alpha-D-glucosamine(2-) <-> 24 proton + Isopentadecanoyllipoteichoic acid (n=24), linked, N-acetyl-D-glucosamine + 24 UDP | cytosol | 2.7.8.- | Blon_0583 | -
isohexadecanoyl-lipoteichoic acid synthesis (n=24), linked, N-acetylglucosamine substituted | Isohexadecanoyllipoteichoic acid (n=24), linked, unsubstituted + 24 UDP-N-acetyl-alpha-D-glucosamine(2-) <-> 24 proton + Isohexadecanoyllipoteichoic acid (n=24), linked, N-acetyl-D-glucosamine + 24 UDP | cytosol | 2.7.8.- | Blon_0583 | -
isoheptadecanoyl-lipoteichoic acid synthesis (n=24), linked, N-acetylglucosamine substituted | Isoheptadecanoyllipoteichoic acid (n=24), linked, unsubstituted + 24 UDP-N-acetyl-alpha-D-glucosamine(2-) <-> 24 proton + Isoheptadecanoyllipoteichoic acid (n=24), linked, N-acetyl-D-glucosamine + 24 UDP | cytosol | 2.7.8.- | Blon_0583 | -
Teichoic acid D-alanine substituted export | Peptidoglycan polymer (n-1 subunits) + Prenol-45n teichoic acid-alanine substituted <-> glycerol teichoic acid (n=45), linked, D-ala substituted + Undecaprenyl phosphate | cytosol | - | Blon_2386 | -
UDP-N-acetylglucosamine:undecaprenylphosphate N-acetylglucosamine -1-phosphate transferase | UDP-N-acetyl-alpha-D-glucosamine(2-) + Undecaprenyl phosphate -> UMP + Undecaprenyl diphospho N-acetyl-glucosamine | cytosol | 2.7.8.33 | Blon_0583 | -
phospho-N-acetylmuramoyl-pentapeptide-transferase (gamma-glutamate) | UDP-N-acetylmuramoyl-L-alanyl-gamma-D-glutamyl-L-lysyl-D-alanyl-D-alanine + Undecaprenyl phosphate -> Undecaprenyl-diphospho-N-acetylmuramoyl-L-alanyl-gamma-D-glutamyl-L-lysyl-D-alanyl-D-alanine + UMP | cytosol | 2.7.8.13 | Blon_0853 | -
UDP-N-acetylglucosamine-N-acetylmuramyl-(pentapeptide)pyrophosphoryl-undecaprenol N-acetylglucosamine transferase | Undecaprenyl-diphospho-N-acetylmuramoyl-L-alanyl-gamma-D-glutamyl-L-lysyl-D-alanyl-D-alanine + UDP-N-acetyl-alpha-D-glucosamine(2-) -> proton + Undecaprenyl-diphospho-N-acetylmuramoyl-(N-acetylglucosamine)-L-alanyl-gamma-D-glutamyl-L-lysyl-D-alanyl-D-alanine + UDP | cytosol | 2.4.1.227 | Blon_0856 | -
glutamine synthetase (uaaGgla) | ATP + Ammonium + Undecaprenyl-diphospho-N-acetylmuramoyl-(N-acetylglucosamine)-L-alanyl-gamma-D-glutamyl-L-lysyl-D-alanyl-D-alanine -> ADP + proton + hydrogenphosphate + Undecaprenyl-diphospho-N-acetylmuramoyl-(N-acetylglucosamine)-L-alanyl-D-isoglutaminyl-L-lysyl-D-alanyl-D-alanine | cytosol | 6.3.1.2 | Blon_1893 or Blon_0830 | -
phospho-N-acetylmuramoyl-pentapeptide-transferase (meso-2,6-diaminopimelate) | Undecaprenyl phosphate + UDP-N-acetylmuramoyl-L-alanyl-D-glutamyl-meso-2,6-diaminopimeloyl-D-alanyl-D-alanine -> Undecaprenyl-diphospho-N-acetylmuramoyl-L-alanyl-D-glutamyl-meso-2,6-diaminopimeloyl-D-alanyl-D-alanine + UMP | cytosol | 2.7.8.13 | Blon_0853 | -
UDP-N-acetylglucosamine-N-acetylmuramyl-(pentapeptide)pyrophosphoryl-undecaprenol N-acetylglucosamine transferase | UDP-N-acetyl-alpha-D-glucosamine(2-) + Undecaprenyl-diphospho-N-acetylmuramoyl-L-alanyl-D-glutamyl-meso-2,6-diaminopimeloyl-D-alanyl-D-alanine -> proton + Undecaprenyl-diphospho-N-acetylmuramoyl-(N-acetylglucosamine)-L-ala-D-glu-meso-2,6-diaminopimeloyl-D-ala-D-ala + UDP | cytosol | 2.4.1.227 | Blon_0856 | -
glutamine synthetase (uaagmda) | ATP + Ammonium + Undecaprenyl-diphospho-N-acetylmuramoyl-(N-acetylglucosamine)-L-ala-D-glu-meso-2,6-diaminopimeloyl-D-ala-D-ala -> ADP + proton + hydrogenphosphate + Undecaprenyl-diphospho-N-acetylmuramoyl-(N-acetylglucosamine)-L-alanyl-D-glutaminyl-meso-2,6-diaminopimeloyl-D-alanyl-D-alanine | cytosol | 6.3.1.2 | Blon_1893 or Blon_0830 | -
Peptidoglycan subunit synthesis | Peptidoglycan polymer (n-1 subunits) + proton + Undecaprenyl-diphospho-N-acetylmuramoyl-(N-acetylglucosamine)-L-ala-D-glu-meso-2,6-diaminopimeloyl-D-ala-D-ala -> Peptidoglycan polymer (n subunits) + carbon dioxide + Undecaprenyl diphosphate | cytosol | - | Blon_0171 | -
undecaprenyl-diphosphatase | Water + Undecaprenyl diphosphate -> proton + hydrogenphosphate + Undecaprenyl phosphate | cytosol | 3.6.1.27 | Blon_1151 | -
Teichoic acid glucose substituted export | Peptidoglycan polymer (n-1 subunits) + Prenol-45n teichoic acid-glucose substituted <-> glycerol teichoic acid (n=45), linked, glucose substituted + Undecaprenyl phosphate | cytosol | - | Blon_2386 | -
Teichoic acid unsubstituted export | Peptidoglycan polymer (n-1 subunits) + Prenol-45n teichoic acid <-> glycerol teichoic acid (n=45), linked, unsubstituted + Undecaprenyl phosphate | cytosol | - | Blon_2386 | -
UDP-N-acetylenolpyruvoylglucosamine reductase | proton + Nicotinamide adenine dinucleotide phosphate - reduced + UDP-N-acetyl-3-O-(1-carboxyvinyl)-D-glucosamine -> Nicotinamide adenine dinucleotide phosphate + UDP-N-acetylmuramate | cytosol | 1.1.1.158 | Blon_2254 | -
UDP-N-acetylmuramoyl-L-alanine synthetase | L-alanine + ATP + UDP-N-acetylmuramate -> ADP + proton + hydrogenphosphate + UDP-N-acetylmuramoyl-L-alanine | cytosol | 6.3.2.8 | Blon_0857 | -
UDP-N-acetylmuramoyl-L-alanyl-D-glutamate synthetase | ATP + D-Glutamate + UDP-N-acetylmuramoyl-L-alanine -> ADP + proton + hydrogenphosphate + UDP-N-acetylmuramoyl-L-alanyl-D-glutamate | cytosol | 6.3.2.9 | Blon_0854 | -
UDP-N-acetylmuramoyl-L-alanyl-D-glutamyl-meso-2,6-diaminopimelate synthetase | meso-2,6-Diaminoheptanedioate + ATP + UDP-N-acetylmuramoyl-L-alanyl-D-glutamate -> ADP + proton + hydrogenphosphate + UDP-N-acetylmuramoyl-L-alanyl-D-gamma-glutamyl-meso-2,6-diaminopimelate | cytosol | 6.3.2.13 | Blon_0851 | -
UDP-N-acetylmuramoyl-L-alanyl-D-glutamyl-meso-2,6-diaminopimeloyl-D-alanyl-D-alanine synthetase | D-Alanyl-D-alanine + ATP + UDP-N-acetylmuramoyl-L-alanyl-D-gamma-glutamyl-meso-2,6-diaminopimelate -> ADP + proton + hydrogenphosphate + UDP-N-acetylmuramoyl-L-alanyl-D-glutamyl-meso-2,6-diaminopimeloyl-D-alanyl-D-alanine | cytosol | 6.3.2.15 | Blon_0852 | -
myrstca1 | 24 CTP [cytosol] + 24 Glyceraldehyde 3-phosphate [cytosol] + Water [cytosol] + 2 UDPglucose [cytosol] + 1,2-ditetradecanoyl-sn-glycerol 3-phosphate -> 24 CMP [cytosol] + 25 proton [cytosol] + Myristoyllipoteichoic acid (n=24), linked, unsubstituted [cytosol] + hydrogenphosphate [cytosol] + 24 Diphosphate [cytosol] + 2 UDP [cytosol] | several | - | - | -
myristoyl-lipoteichoic acid synthesis (n=24), linked, N-acetylglucosamine substituted | Myristoyllipoteichoic acid (n=24), linked, unsubstituted + 24 UDP-N-acetyl-alpha-D-glucosamine(2-) <-> 24 proton + Myristoyllipoteichoic acid (n=24), linked, N-acetyl-D-glucosamine + 24 UDP | cytosol | 2.7.8.- | Blon_0583 | -
LTA | 0.001122 Myristoyllipoteichoic acid (n=24), linked, unsubstituted + 0.0004655 Myristoyllipoteichoic acid (n=24), linked, N-acetyl-D-glucosamine + 0.004866 Palmitoyllipoteichoic acid (n=24), linked, unsubstituted + 0.002032 Palmitoyllipoteichoic acid (n=24), linked, N-acetyl-D-glucosamine + 0.001761 Stearoyllipoteichoic acid (n=24), linked, unsubstituted + 0.0007401 Stearoyllipoteichoic acid (n=24), linked, N-acetyl-D-glucosamine -> Lipoteichoic Acid | cytosol | - | - | -
palmtca1 | 24 CTP [cytosol] + 24 Glyceraldehyde 3-phosphate [cytosol] + Water [cytosol] + 2 UDPglucose [cytosol] + 1,2-dihexadecanoyl-sn-glycerol 3-phosphate -> 24 CMP [cytosol] + 25 proton [cytosol] + Palmitoyllipoteichoic acid (n=24), linked, unsubstituted [cytosol] + hydrogenphosphate [cytosol] + 24 Diphosphate [cytosol] + 2 UDP [cytosol] | several | - | - | -
palmitoyl-lipoteichoic acid synthesis (n=24), linked, N-acetylglucosamine substituted | Palmitoyllipoteichoic acid (n=24), linked, unsubstituted + 24 UDP-N-acetyl-alpha-D-glucosamine(2-) <-> 24 proton + Palmitoyllipoteichoic acid (n=24), linked, N-acetyl-D-glucosamine + 24 UDP | cytosol | 2.7.8.- | Blon_0583 | -
sttca1 | 24 CTP [cytosol] + 24 Glyceraldehyde 3-phosphate [cytosol] + Water [cytosol] + 2 UDPglucose [cytosol] + 1,2-dioctadecanoyl-sn-glycerol 3-phosphate -> 24 CMP [cytosol] + 25 proton [cytosol] + hydrogenphosphate [cytosol] + 24 Diphosphate [cytosol] + Stearoyllipoteichoic acid (n=24), linked, unsubstituted [cytosol] + 2 UDP [cytosol] | several | - | - | -
stearoyl-lipoteichoic acid synthesis (n=24), linked, N-acetylglucosamine substituted | Stearoyllipoteichoic acid (n=24), linked, unsubstituted + 24 UDP-N-acetyl-alpha-D-glucosamine(2-) <-> 24 proton + Stearoyllipoteichoic acid (n=24), linked, N-acetyl-D-glucosamine + 24 UDP | cytosol | 2.7.8.- | Blon_0583 | -

Genes: Blon_0583, Blon_1727, Blon_1893, Blon_0830, Blon_0853, Blon_0171, Blon_2031, Blon_2386, Blon_0851, Blon_0856, Blon_0854, Blon_0857, Blon_2254, Blon_1151, Blon_0852

Subsystem: Cell wall biosynthesis